A KEGG organism pathway
Organism: Escherichia coli P12b (Prokaryotes > Bacteria > Enterobacteria > Escherichia)
Derived from the reference map by orthology, which does not show that the pathway is active here.

[Reaction sequence 1]
1) L-Glutamate => 4-Aminobutanoate. L-Glutamate <=> 4-Aminobutanoate + CO2 (R00261, EC 4.1.1.15). Catalysed by glutamate decarboxylase: gadB (P12B_c1636), gadA (P12B_c3646).
2) 4-Aminobutanoate <=> Succinate semialdehyde. 4-Aminobutanoate + 2-Oxoglutarate <=> Succinate semialdehyde + L-Glutamate (R01648, EC 2.6.1.19). Catalysed by 4-aminobutyrate aminotransferase: puuE (P12B_c1792); 4-aminobutyrate aminotransferase / (S)-3-amino-2-methylpropionate transaminase / 5-aminovalerate transaminase: gabT (P12B_c2771).
3) Succinate semialdehyde => Succinate. Succinate semialdehyde + NAD+ + H2O <=> Succinate + NADH + H+ (R00713, EC 1.2.1.16, 1.2.1.24). Catalysed by succinate-semialdehyde dehydrogenase / glutarate-semialdehyde dehydrogenase: gabD (P12B_c2770); succinate-semialdehyde dehydrogenase: yneI (P12B_c1552). Alternatively: Succinate semialdehyde + NADP+ + H2O <=> Succinate + NADPH + H+ (R00714, EC 1.2.1.16, 1.2.1.79). Catalysed by succinate-semialdehyde dehydrogenase / glutarate-semialdehyde dehydrogenase: gabD; succinate-semialdehyde dehydrogenase: yneI.

[Further reactions]
  Acetyl-CoA <=> Acetoacetyl-CoA. 2 Acetyl-CoA <=> CoA + Acetoacetyl-CoA (R00238, EC 2.3.1.9). Catalysed by acetyl-CoA C-acetyltransferase: yqeF (P12B_c2936), atoB (P12B_c2317).
  Acetoacetyl-CoA <=> Acetoacetate. Acetoacetyl-CoA + Acetate <=> Acetoacetate + Acetyl-CoA (R01359, EC 2.8.3.8). Catalysed by acetate CoA/acetoacetate CoA-transferase alpha subunit: atoD (P12B_c2313); acetate CoA/acetoacetate CoA-transferase beta subunit: atoA (P12B_c2314); acetate CoA-transferase: P12B_c1389.
  Succinate <=> Fumarate. Quinone + Succinate <=> Hydroquinone + Fumarate (R02164, EC 1.3.5.1). Catalysed by succinate dehydrogenase flavoprotein subunit: sdhA (P12B_c0694); succinate dehydrogenase iron-sulfur subunit: sdhB (P12B_c0695); succinate dehydrogenase cytochrome b subunit: sdhC (P12B_c0692); succinate dehydrogenase membrane anchor subunit: sdhD (P12B_c0693); succinate dehydrogenase flavoprotein subunit: frdA (P12B_c4253); succinate dehydrogenase iron-sulfur subunit: frdB (P12B_c4252); succinate dehydrogenase subunit C: frdC (P12B_c4251); succinate dehydrogenase subunit D: frdD (P12B_c4250).
  (R)-Malate <=> Pyruvate. (R)-Malate + NAD+ <=> Pyruvate + CO2 + NADH + H+ (R00215, EC 1.1.1.83). Catalysed by tartrate dehydrogenase/decarboxylase / D-malate dehydrogenase: ttuC (P12B_c1281).
  Pyruvate => Acetyl-CoA. Acetyl-CoA + Formate <=> CoA + Pyruvate (R00212, EC 2.3.1.54). Catalysed by formate C-acetyltransferase: pflB (P12B_c0889), tdcE (P12B_c3230).
  Pyruvate => (S)-2-Acetolactate. (S)-2-Acetolactate + CO2 <=> 2 Pyruvate (R00226, EC 2.2.1.6). Catalysed by acetolactate synthase I/II/III large subunit: ilvI (P12B_c0070), ilvB (P12B_c3810), ilvG (P12B_c3898); acetolactate synthase I/III small subunit: ilvH (P12B_c0071), ilvN (P12B_c3809); acetolactate synthase II small subunit: ilvM (P12B_c3899).
  Pyruvate => Acetyl-CoA. 2 Reduced ferredoxin + Acetyl-CoA + CO2 + 2 H+ <=> 2 Oxidized ferredoxin + Pyruvate + CoA (R01196, EC 1.2.7.1). Catalysed by pyruvate-ferredoxin/flavodoxin oxidoreductase: ydbK (P12B_c1747).
  Butanal => Butanoyl-CoA. Butanal + CoA + NAD+ <=> Butanoyl-CoA + NADH + H+ (R01172, EC 1.2.1.10). Catalysed by acetaldehyde dehydrogenase / alcohol dehydrogenase: adhE (P12B_c1899); acetaldehyde dehydrogenase: mhpF (P12B_c0311), mhpF (P12B_c0369).
  Butanoyl-CoA <=> Butanoic acid. Butanoyl-CoA + Acetate <=> Butanoic acid + Acetyl-CoA (R01179, EC 2.8.3.8). Catalysed by acetate CoA/acetoacetate CoA-transferase alpha subunit: atoD; acetate CoA/acetoacetate CoA-transferase beta subunit: atoA; acetate CoA-transferase: P12B_c1389.
  Crotonoyl-CoA <=> (S)-3-Hydroxybutanoyl-CoA. (S)-3-Hydroxybutanoyl-CoA <=> Crotonoyl-CoA + H2O (R03026, EC 4.2.1.150, 4.2.1.17). Catalysed by enoyl-CoA hydratase: paaF (P12B_c1733); short-chain-enoyl-CoA hydratase: P12B_c4308; 3-hydroxyacyl-CoA dehydrogenase / enoyl-CoA hydratase / 3-hydroxybutyryl-CoA epimerase: fadJ (P12B_c2434); 3-hydroxyacyl-CoA dehydrogenase / enoyl-CoA hydratase / 3-hydroxybutyryl-CoA epimerase / enoyl-CoA isomerase: fadB (P12B_c3968).
  (S)-3-Hydroxybutanoyl-CoA <=> Acetoacetyl-CoA. (S)-3-Hydroxybutanoyl-CoA + NAD+ <=> Acetoacetyl-CoA + NADH + H+ (R01975, EC 1.1.1.35). Catalysed by 3-hydroxyacyl-CoA dehydrogenase / enoyl-CoA hydratase / 3-hydroxybutyryl-CoA epimerase: fadJ; 3-hydroxyacyl-CoA dehydrogenase / enoyl-CoA hydratase / 3-hydroxybutyryl-CoA epimerase / enoyl-CoA isomerase: fadB.
  (S)-3-Hydroxybutanoyl-CoA <=> Acetoacetyl-CoA. (S)-3-Hydroxybutanoyl-CoA + NADP+ <=> Acetoacetyl-CoA + NADPH + H+ (R01976, EC 1.1.1.157). Catalysed by 3-hydroxybutyryl-CoA dehydrogenase: paaH (P12B_c1731).
  (S)-3-Hydroxybutanoyl-CoA <=> (R)-3-Hydroxybutanoyl-CoA (R03276, EC 5.1.2.3). Catalysed by 3-hydroxyacyl-CoA dehydrogenase / enoyl-CoA hydratase / 3-hydroxybutyryl-CoA epimerase: fadJ; 3-hydroxyacyl-CoA dehydrogenase / enoyl-CoA hydratase / 3-hydroxybutyryl-CoA epimerase / enoyl-CoA isomerase: fadB.
  4-Hydroxybutanoic acid <=> Succinate semialdehyde. 4-Hydroxybutanoic acid + NAD+ <=> Succinate semialdehyde + NADH + H+ (R01644, EC 1.1.1.61). Catalysed by 4-hydroxybutyrate dehydrogenase / sulfolactaldehyde 3-reductase: P12B_c3997.

Name of this pathway: Butanoate metabolism - Escherichia coli P12b
KEGG pathway elp00650
Class: Metabolism > Carbohydrate metabolism

[Modules complete in this genome]
  GABA (gamma-Aminobutyrate) shunt (M00027)
